One subsystem of Path2Models BMID000000142755, a genome-scale metabolic model of Mannheimia haemolytica USDA-ARS-USMARC-183: 1 reaction and 1 gene.
The model assigns no subsystems; reactions are grouped by the KEGG pathway of their KEGG reaction, so a group may be only a fragment of its pathway. Arrows are two-way because the pipeline did not curate directions.

1. acetaldehyde:NAD+ oxidoreductase (CoA-acetylating), EC 1.2.1.10
   H(+) + NADH(2-) + acetyl-CoA(4-) <-> CoA + acetaldehyde + NAD(+)  (intracellular)
   Genes: D650_8520
   KEGG R00228

Subsystem: Benzoate degradation